One subsystem of ecModel_batch (SysBioChalmers/EnzymeConstrained_humanModels), a genome-scale metabolic model of Homo sapiens: 989 reactions and 120 genes (part 3 of 5).

reaction | equation | compartment | EC | gene rule | PMID
(reversible) (No40) | 7.215e-06 prot_Q9Y397 [extracellular] + pmet_HMR_1088_REV [cytosol] -> CoA [cytosol] + H+ [cytosol] + N-acetyl-LTE4 [cytosol] | several | - | ZDHHC9 | -
(reversible) (No41) | 7.215e-06 prot_Q9H8X9 [extracellular] + pmet_HMR_1088_REV [cytosol] -> CoA [cytosol] + H+ [cytosol] + N-acetyl-LTE4 [cytosol] | several | - | ZDHHC11 | -
(reversible) (No42) | 7.215e-06 prot_Q9NUE0 [extracellular] + pmet_HMR_1088_REV [cytosol] -> CoA [cytosol] + H+ [cytosol] + N-acetyl-LTE4 [cytosol] | several | - | ZDHHC18 | -
(reversible) (No43) | 7.215e-06 prot_P0C7U3 [extracellular] + pmet_HMR_1088_REV [cytosol] -> CoA [cytosol] + H+ [cytosol] + N-acetyl-LTE4 [cytosol] | several | - | ZDHHC11B | -
(reversible) (No44) | 7.215e-06 prot_Q93015 [extracellular] + pmet_HMR_1088_REV [cytosol] -> CoA [cytosol] + H+ [cytosol] + N-acetyl-LTE4 [cytosol] | several | - | NAA80 | -
(No2) | pmet_HMR_1088 [cytosol] + 0.00038389 prot_Q7L5N7 [extracellular] -> acetyl-CoA [cytosol] + leukotriene E4 [cytosol] | several | - | LPCAT2 | -
(No3) | pmet_HMR_1088 [cytosol] + 9.4162e-06 prot_Q8WUY8 [extracellular] -> acetyl-CoA [cytosol] + leukotriene E4 [cytosol] | several | - | NAT14 | -
(No4) | pmet_HMR_1088 [cytosol] + 6.4901e-05 prot_Q9Y371 [extracellular] -> acetyl-CoA [cytosol] + leukotriene E4 [cytosol] | several | - | SH3GLB1 | -
(No5) | pmet_HMR_1088 [cytosol] + 9.4162e-06 prot_Q9ULC8 [extracellular] -> acetyl-CoA [cytosol] + leukotriene E4 [cytosol] | several | - | ZDHHC8 | -
(No6) | pmet_HMR_1088 [cytosol] + 9.2593e-05 prot_P41227 [extracellular] -> acetyl-CoA [cytosol] + leukotriene E4 [cytosol] | several | - | NAA10 | -
(No7) | pmet_HMR_1088 [cytosol] + 9.4162e-06 prot_Q9H237 [extracellular] -> acetyl-CoA [cytosol] + leukotriene E4 [cytosol] | several | - | PORCN | -
(No8) | pmet_HMR_1088 [cytosol] + 9.4162e-06 prot_Q8NCC3 [extracellular] -> acetyl-CoA [cytosol] + leukotriene E4 [cytosol] | several | - | PLA2G15 | -
(No9) | pmet_HMR_1088 [cytosol] + 9.4162e-06 prot_O15498 [extracellular] -> acetyl-CoA [cytosol] + leukotriene E4 [cytosol] | several | - | YKT6 | -
(No10) | pmet_HMR_1088 [cytosol] + 9.4162e-06 prot_Q9BTE0 [extracellular] -> acetyl-CoA [cytosol] + leukotriene E4 [cytosol] | several | - | NAT9 | -
(No11) | pmet_HMR_1088 [cytosol] + 9.4162e-06 prot_Q86UY6 [extracellular] -> acetyl-CoA [cytosol] + leukotriene E4 [cytosol] | several | - | NAA40 | -
(No12) | pmet_HMR_1088 [cytosol] + 0.00038389 prot_Q6P1A2 [extracellular] -> acetyl-CoA [cytosol] + leukotriene E4 [cytosol] | several | - | LPCAT3 | -
(No13) | pmet_HMR_1088 [cytosol] + 0.0015432 prot_Q9GZZ1 [extracellular] -> acetyl-CoA [cytosol] + leukotriene E4 [cytosol] | several | - | NAA50 | -
(No14) | pmet_HMR_1088 [cytosol] + 6.4901e-05 prot_Q9H7X0 [extracellular] -> acetyl-CoA [cytosol] + leukotriene E4 [cytosol] | several | - | NAA60 | -
(No15) | pmet_HMR_1088 [cytosol] + 9.4162e-06 prot_Q92604 [extracellular] -> acetyl-CoA [cytosol] + leukotriene E4 [cytosol] | several | - | LPGAT1 | -
(No16) | pmet_HMR_1088 [cytosol] + 9.4162e-06 prot_Q96N66 [extracellular] -> acetyl-CoA [cytosol] + leukotriene E4 [cytosol] | several | - | MBOAT7 | -
(No17) | pmet_HMR_1088 [cytosol] + 9.4162e-06 prot_Q9H0A0 [extracellular] -> acetyl-CoA [cytosol] + leukotriene E4 [cytosol] | several | - | NAT10 | -
(No18) | pmet_HMR_1088 [cytosol] + 9.4162e-06 prot_Q9NPG8 [extracellular] -> acetyl-CoA [cytosol] + leukotriene E4 [cytosol] | several | - | ZDHHC4 | -
(No19) | pmet_HMR_1088 [cytosol] + 9.4162e-06 prot_Q5FWF5 [extracellular] -> acetyl-CoA [cytosol] + leukotriene E4 [cytosol] | several | - | ESCO1 | -
(No20) | pmet_HMR_1088 [cytosol] + 9.4162e-06 prot_Q9Y234 [extracellular] -> acetyl-CoA [cytosol] + leukotriene E4 [cytosol] | several | - | LIPT1 | -
(No21) | pmet_HMR_1088 [cytosol] + 0.00038389 prot_Q8NF37 [extracellular] -> acetyl-CoA [cytosol] + leukotriene E4 [cytosol] | several | - | LPCAT1 | -
(No22) | pmet_HMR_1088 [cytosol] + 9.4162e-06 prot_Q9NXF8 [extracellular] -> acetyl-CoA [cytosol] + leukotriene E4 [cytosol] | several | - | ZDHHC7 | -
(No23) | pmet_HMR_1088 [cytosol] + 9.4162e-06 prot_Q9C0B5 [extracellular] -> acetyl-CoA [cytosol] + leukotriene E4 [cytosol] | several | - | ZDHHC5 | -
(No24) | pmet_HMR_1088 [cytosol] + 9.4162e-06 prot_Q8WTX9 [extracellular] -> acetyl-CoA [cytosol] + leukotriene E4 [cytosol] | several | - | ZDHHC1 | -
(No25) | pmet_HMR_1088 [cytosol] + 9.4162e-06 prot_Q96GR4 [extracellular] -> acetyl-CoA [cytosol] + leukotriene E4 [cytosol] | several | - | ZDHHC12 | -
(No26) | pmet_HMR_1088 [cytosol] + 9.4162e-06 prot_Q9NYG2 [extracellular] -> acetyl-CoA [cytosol] + leukotriene E4 [cytosol] | several | - | ZDHHC3 | -
(No27) | pmet_HMR_1088 [cytosol] + 9.4162e-06 prot_Q969W1 [extracellular] -> acetyl-CoA [cytosol] + leukotriene E4 [cytosol] | several | - | ZDHHC16 | -
(No28) | pmet_HMR_1088 [cytosol] + 9.4162e-06 prot_Q56NI9 [extracellular] -> acetyl-CoA [cytosol] + leukotriene E4 [cytosol] | several | - | ESCO2 | -
(No29) | pmet_HMR_1088 [cytosol] + 9.4162e-06 prot_Q6ZNC8 [extracellular] -> acetyl-CoA [cytosol] + leukotriene E4 [cytosol] | several | - | MBOAT1 | -
(No30) | pmet_HMR_1088 [cytosol] + 9.4162e-06 prot_Q6UWP7 [extracellular] -> acetyl-CoA [cytosol] + leukotriene E4 [cytosol] | several | - | LCLAT1 | -
(No31) | pmet_HMR_1088 [cytosol] + 0.0015432 prot_P61599 [extracellular] -> acetyl-CoA [cytosol] + leukotriene E4 [cytosol] | several | - | NAA20 | -
(No32) | pmet_HMR_1088 [cytosol] + 9.4162e-06 prot_Q6UX98 [extracellular] -> acetyl-CoA [cytosol] + leukotriene E4 [cytosol] | several | - | ZDHHC24 | -
(No33) | pmet_HMR_1088 [cytosol] + 9.4162e-06 prot_Q8IZN3 [extracellular] -> acetyl-CoA [cytosol] + leukotriene E4 [cytosol] | several | - | ZDHHC14 | -
(No34) | pmet_HMR_1088 [cytosol] + 9.4162e-06 prot_Q8IVQ6 [extracellular] -> acetyl-CoA [cytosol] + leukotriene E4 [cytosol] | several | - | ZDHHC21 | -
(No35) | pmet_HMR_1088 [cytosol] + 0.00038389 prot_Q643R3 [extracellular] -> acetyl-CoA [cytosol] + leukotriene E4 [cytosol] | several | - | LPCAT4 | -
(No36) | pmet_HMR_1088 [cytosol] + 9.4162e-06 prot_Q8IUH4 [extracellular] -> acetyl-CoA [cytosol] + leukotriene E4 [cytosol] | several | - | ZDHHC13 | -
(No37) | pmet_HMR_1088 [cytosol] + 9.4162e-06 prot_Q5W0Z9 [extracellular] -> acetyl-CoA [cytosol] + leukotriene E4 [cytosol] | several | - | ZDHHC20 | -
(No38) | pmet_HMR_1088 [cytosol] + 9.4162e-06 prot_Q8IYP9 [extracellular] -> acetyl-CoA [cytosol] + leukotriene E4 [cytosol] | several | - | ZDHHC23 | -
(No39) | pmet_HMR_1088 [cytosol] + 9.4162e-06 prot_Q8IUH5 [extracellular] -> acetyl-CoA [cytosol] + leukotriene E4 [cytosol] | several | - | ZDHHC17 | -
(No40) | pmet_HMR_1088 [cytosol] + 9.4162e-06 prot_Q9Y397 [extracellular] -> acetyl-CoA [cytosol] + leukotriene E4 [cytosol] | several | - | ZDHHC9 | -
(No41) | pmet_HMR_1088 [cytosol] + 9.4162e-06 prot_Q9H8X9 [extracellular] -> acetyl-CoA [cytosol] + leukotriene E4 [cytosol] | several | - | ZDHHC11 | -
(No42) | pmet_HMR_1088 [cytosol] + 9.4162e-06 prot_Q9NUE0 [extracellular] -> acetyl-CoA [cytosol] + leukotriene E4 [cytosol] | several | - | ZDHHC18 | -
(No43) | pmet_HMR_1088 [cytosol] + 9.4162e-06 prot_P0C7U3 [extracellular] -> acetyl-CoA [cytosol] + leukotriene E4 [cytosol] | several | - | ZDHHC11B | -
(No44) | pmet_HMR_1088 [cytosol] + 9.4162e-06 prot_Q93015 [extracellular] -> acetyl-CoA [cytosol] + leukotriene E4 [cytosol] | several | - | NAA80 | -
(arm) | CoA + H+ + N-acetyl-LTE4 -> pmet_HMR_1091 | nucleus | - | ZDHHC6 or LPCAT2 or NAT14 or SH3GLB1 or ZDHHC8 or NAA10 or PORCN or PLA2G15 or YKT6 or NAT9 or NAA40 or LPCAT3 or NAA50 or NAA60 or LPGAT1 or MBOAT7 or NAT10 or ZDHHC4 or ESCO1 or LIPT1 or LPCAT1 or ZDHHC7 or ZDHHC5 or ZDHHC1 or ZDHHC12 or ZDHHC3 or ZDHHC16 or ESCO2 or MBOAT1 or LCLAT1 or NAA20 or ZDHHC24 or ZDHHC14 or ZDHHC21 or LPCAT4 or ZDHHC13 or ZDHHC20 or ZDHHC23 or ZDHHC17 or ZDHHC9 or ZDHHC11 or ZDHHC18 or ZDHHC11B or NAA80 | -
(No1) | 9.4162e-06 prot_Q9H6R6 [extracellular] + pmet_HMR_1091 [nucleus] -> acetyl-CoA [nucleus] + leukotriene E4 [nucleus] | several | - | ZDHHC6 | -
(reversible) (arm) | acetyl-CoA + leukotriene E4 -> pmet_HMR_1091_REV | nucleus | - | ZDHHC6 or LPCAT2 or NAT14 or SH3GLB1 or ZDHHC8 or NAA10 or PORCN or PLA2G15 or YKT6 or NAT9 or NAA40 or LPCAT3 or NAA50 or NAA60 or LPGAT1 or MBOAT7 or NAT10 or ZDHHC4 or ESCO1 or LIPT1 or LPCAT1 or ZDHHC7 or ZDHHC5 or ZDHHC1 or ZDHHC12 or ZDHHC3 or ZDHHC16 or ESCO2 or MBOAT1 or LCLAT1 or NAA20 or ZDHHC24 or ZDHHC14 or ZDHHC21 or LPCAT4 or ZDHHC13 or ZDHHC20 or ZDHHC23 or ZDHHC17 or ZDHHC9 or ZDHHC11 or ZDHHC18 or ZDHHC11B or NAA80 | -
(reversible) (No1) | 7.215e-06 prot_Q9H6R6 [extracellular] + pmet_HMR_1091_REV [nucleus] -> CoA [nucleus] + H+ [nucleus] + N-acetyl-LTE4 [nucleus] | several | - | ZDHHC6 | -
(reversible) (No2) | 0.00038389 prot_Q7L5N7 [extracellular] + pmet_HMR_1091_REV [nucleus] -> CoA [nucleus] + H+ [nucleus] + N-acetyl-LTE4 [nucleus] | several | - | LPCAT2 | -
(reversible) (No3) | 7.215e-06 prot_Q8WUY8 [extracellular] + pmet_HMR_1091_REV [nucleus] -> CoA [nucleus] + H+ [nucleus] + N-acetyl-LTE4 [nucleus] | several | - | NAT14 | -
(reversible) (No4) | 7.215e-06 prot_Q9Y371 [extracellular] + pmet_HMR_1091_REV [nucleus] -> CoA [nucleus] + H+ [nucleus] + N-acetyl-LTE4 [nucleus] | several | - | SH3GLB1 | -
(reversible) (No5) | 7.215e-06 prot_Q9ULC8 [extracellular] + pmet_HMR_1091_REV [nucleus] -> CoA [nucleus] + H+ [nucleus] + N-acetyl-LTE4 [nucleus] | several | - | ZDHHC8 | -
(reversible) (No6) | 9.2593e-05 prot_P41227 [extracellular] + pmet_HMR_1091_REV [nucleus] -> CoA [nucleus] + H+ [nucleus] + N-acetyl-LTE4 [nucleus] | several | - | NAA10 | -
(reversible) (No7) | 7.215e-06 prot_Q9H237 [extracellular] + pmet_HMR_1091_REV [nucleus] -> CoA [nucleus] + H+ [nucleus] + N-acetyl-LTE4 [nucleus] | several | - | PORCN | -
(reversible) (No8) | 7.215e-06 prot_Q8NCC3 [extracellular] + pmet_HMR_1091_REV [nucleus] -> CoA [nucleus] + H+ [nucleus] + N-acetyl-LTE4 [nucleus] | several | - | PLA2G15 | -
(reversible) (No9) | 7.215e-06 prot_O15498 [extracellular] + pmet_HMR_1091_REV [nucleus] -> CoA [nucleus] + H+ [nucleus] + N-acetyl-LTE4 [nucleus] | several | - | YKT6 | -
(reversible) (No10) | 7.215e-06 prot_Q9BTE0 [extracellular] + pmet_HMR_1091_REV [nucleus] -> CoA [nucleus] + H+ [nucleus] + N-acetyl-LTE4 [nucleus] | several | - | NAT9 | -
(reversible) (No11) | 7.215e-06 prot_Q86UY6 [extracellular] + pmet_HMR_1091_REV [nucleus] -> CoA [nucleus] + H+ [nucleus] + N-acetyl-LTE4 [nucleus] | several | - | NAA40 | -
(reversible) (No12) | 0.00038389 prot_Q6P1A2 [extracellular] + pmet_HMR_1091_REV [nucleus] -> CoA [nucleus] + H+ [nucleus] + N-acetyl-LTE4 [nucleus] | several | - | LPCAT3 | -
(reversible) (No13) | 0.0015432 prot_Q9GZZ1 [extracellular] + pmet_HMR_1091_REV [nucleus] -> CoA [nucleus] + H+ [nucleus] + N-acetyl-LTE4 [nucleus] | several | - | NAA50 | -
(reversible) (No14) | 7.215e-06 prot_Q9H7X0 [extracellular] + pmet_HMR_1091_REV [nucleus] -> CoA [nucleus] + H+ [nucleus] + N-acetyl-LTE4 [nucleus] | several | - | NAA60 | -
(reversible) (No15) | 7.215e-06 prot_Q92604 [extracellular] + pmet_HMR_1091_REV [nucleus] -> CoA [nucleus] + H+ [nucleus] + N-acetyl-LTE4 [nucleus] | several | - | LPGAT1 | -
(reversible) (No16) | 7.215e-06 prot_Q96N66 [extracellular] + pmet_HMR_1091_REV [nucleus] -> CoA [nucleus] + H+ [nucleus] + N-acetyl-LTE4 [nucleus] | several | - | MBOAT7 | -
(reversible) (No17) | 7.215e-06 prot_Q9H0A0 [extracellular] + pmet_HMR_1091_REV [nucleus] -> CoA [nucleus] + H+ [nucleus] + N-acetyl-LTE4 [nucleus] | several | - | NAT10 | -
(reversible) (No18) | 7.215e-06 prot_Q9NPG8 [extracellular] + pmet_HMR_1091_REV [nucleus] -> CoA [nucleus] + H+ [nucleus] + N-acetyl-LTE4 [nucleus] | several | - | ZDHHC4 | -
(reversible) (No19) | 7.215e-06 prot_Q5FWF5 [extracellular] + pmet_HMR_1091_REV [nucleus] -> CoA [nucleus] + H+ [nucleus] + N-acetyl-LTE4 [nucleus] | several | - | ESCO1 | -
(reversible) (No20) | 7.215e-06 prot_Q9Y234 [extracellular] + pmet_HMR_1091_REV [nucleus] -> CoA [nucleus] + H+ [nucleus] + N-acetyl-LTE4 [nucleus] | several | - | LIPT1 | -
(reversible) (No21) | 0.00038389 prot_Q8NF37 [extracellular] + pmet_HMR_1091_REV [nucleus] -> CoA [nucleus] + H+ [nucleus] + N-acetyl-LTE4 [nucleus] | several | - | LPCAT1 | -
(reversible) (No22) | 7.215e-06 prot_Q9NXF8 [extracellular] + pmet_HMR_1091_REV [nucleus] -> CoA [nucleus] + H+ [nucleus] + N-acetyl-LTE4 [nucleus] | several | - | ZDHHC7 | -
(reversible) (No23) | 7.215e-06 prot_Q9C0B5 [extracellular] + pmet_HMR_1091_REV [nucleus] -> CoA [nucleus] + H+ [nucleus] + N-acetyl-LTE4 [nucleus] | several | - | ZDHHC5 | -
(reversible) (No24) | 7.215e-06 prot_Q8WTX9 [extracellular] + pmet_HMR_1091_REV [nucleus] -> CoA [nucleus] + H+ [nucleus] + N-acetyl-LTE4 [nucleus] | several | - | ZDHHC1 | -
(reversible) (No25) | 7.215e-06 prot_Q96GR4 [extracellular] + pmet_HMR_1091_REV [nucleus] -> CoA [nucleus] + H+ [nucleus] + N-acetyl-LTE4 [nucleus] | several | - | ZDHHC12 | -
(reversible) (No26) | 7.215e-06 prot_Q9NYG2 [extracellular] + pmet_HMR_1091_REV [nucleus] -> CoA [nucleus] + H+ [nucleus] + N-acetyl-LTE4 [nucleus] | several | - | ZDHHC3 | -
(reversible) (No27) | 7.215e-06 prot_Q969W1 [extracellular] + pmet_HMR_1091_REV [nucleus] -> CoA [nucleus] + H+ [nucleus] + N-acetyl-LTE4 [nucleus] | several | - | ZDHHC16 | -
(reversible) (No28) | 7.215e-06 prot_Q56NI9 [extracellular] + pmet_HMR_1091_REV [nucleus] -> CoA [nucleus] + H+ [nucleus] + N-acetyl-LTE4 [nucleus] | several | - | ESCO2 | -
(reversible) (No29) | 7.215e-06 prot_Q6ZNC8 [extracellular] + pmet_HMR_1091_REV [nucleus] -> CoA [nucleus] + H+ [nucleus] + N-acetyl-LTE4 [nucleus] | several | - | MBOAT1 | -
(reversible) (No30) | 7.215e-06 prot_Q6UWP7 [extracellular] + pmet_HMR_1091_REV [nucleus] -> CoA [nucleus] + H+ [nucleus] + N-acetyl-LTE4 [nucleus] | several | - | LCLAT1 | -
(reversible) (No31) | 0.0015432 prot_P61599 [extracellular] + pmet_HMR_1091_REV [nucleus] -> CoA [nucleus] + H+ [nucleus] + N-acetyl-LTE4 [nucleus] | several | - | NAA20 | -
(reversible) (No32) | 7.215e-06 prot_Q6UX98 [extracellular] + pmet_HMR_1091_REV [nucleus] -> CoA [nucleus] + H+ [nucleus] + N-acetyl-LTE4 [nucleus] | several | - | ZDHHC24 | -
(reversible) (No33) | 7.215e-06 prot_Q8IZN3 [extracellular] + pmet_HMR_1091_REV [nucleus] -> CoA [nucleus] + H+ [nucleus] + N-acetyl-LTE4 [nucleus] | several | - | ZDHHC14 | -
(reversible) (No34) | 7.215e-06 prot_Q8IVQ6 [extracellular] + pmet_HMR_1091_REV [nucleus] -> CoA [nucleus] + H+ [nucleus] + N-acetyl-LTE4 [nucleus] | several | - | ZDHHC21 | -
(reversible) (No35) | 0.00038389 prot_Q643R3 [extracellular] + pmet_HMR_1091_REV [nucleus] -> CoA [nucleus] + H+ [nucleus] + N-acetyl-LTE4 [nucleus] | several | - | LPCAT4 | -
(reversible) (No36) | 7.215e-06 prot_Q8IUH4 [extracellular] + pmet_HMR_1091_REV [nucleus] -> CoA [nucleus] + H+ [nucleus] + N-acetyl-LTE4 [nucleus] | several | - | ZDHHC13 | -
(reversible) (No37) | 7.215e-06 prot_Q5W0Z9 [extracellular] + pmet_HMR_1091_REV [nucleus] -> CoA [nucleus] + H+ [nucleus] + N-acetyl-LTE4 [nucleus] | several | - | ZDHHC20 | -
(reversible) (No38) | 7.215e-06 prot_Q8IYP9 [extracellular] + pmet_HMR_1091_REV [nucleus] -> CoA [nucleus] + H+ [nucleus] + N-acetyl-LTE4 [nucleus] | several | - | ZDHHC23 | -
(reversible) (No39) | 7.215e-06 prot_Q8IUH5 [extracellular] + pmet_HMR_1091_REV [nucleus] -> CoA [nucleus] + H+ [nucleus] + N-acetyl-LTE4 [nucleus] | several | - | ZDHHC17 | -
(reversible) (No40) | 7.215e-06 prot_Q9Y397 [extracellular] + pmet_HMR_1091_REV [nucleus] -> CoA [nucleus] + H+ [nucleus] + N-acetyl-LTE4 [nucleus] | several | - | ZDHHC9 | -
(reversible) (No41) | 7.215e-06 prot_Q9H8X9 [extracellular] + pmet_HMR_1091_REV [nucleus] -> CoA [nucleus] + H+ [nucleus] + N-acetyl-LTE4 [nucleus] | several | - | ZDHHC11 | -
(reversible) (No42) | 7.215e-06 prot_Q9NUE0 [extracellular] + pmet_HMR_1091_REV [nucleus] -> CoA [nucleus] + H+ [nucleus] + N-acetyl-LTE4 [nucleus] | several | - | ZDHHC18 | -
(reversible) (No43) | 7.215e-06 prot_P0C7U3 [extracellular] + pmet_HMR_1091_REV [nucleus] -> CoA [nucleus] + H+ [nucleus] + N-acetyl-LTE4 [nucleus] | several | - | ZDHHC11B | -
(reversible) (No44) | 7.215e-06 prot_Q93015 [extracellular] + pmet_HMR_1091_REV [nucleus] -> CoA [nucleus] + H+ [nucleus] + N-acetyl-LTE4 [nucleus] | several | - | NAA80 | -
(No2) | 0.00038389 prot_Q7L5N7 [extracellular] + pmet_HMR_1091 [nucleus] -> acetyl-CoA [nucleus] + leukotriene E4 [nucleus] | several | - | LPCAT2 | -
(No3) | 9.4162e-06 prot_Q8WUY8 [extracellular] + pmet_HMR_1091 [nucleus] -> acetyl-CoA [nucleus] + leukotriene E4 [nucleus] | several | - | NAT14 | -
(No4) | 6.4901e-05 prot_Q9Y371 [extracellular] + pmet_HMR_1091 [nucleus] -> acetyl-CoA [nucleus] + leukotriene E4 [nucleus] | several | - | SH3GLB1 | -
(No5) | 9.4162e-06 prot_Q9ULC8 [extracellular] + pmet_HMR_1091 [nucleus] -> acetyl-CoA [nucleus] + leukotriene E4 [nucleus] | several | - | ZDHHC8 | -
(No6) | 9.2593e-05 prot_P41227 [extracellular] + pmet_HMR_1091 [nucleus] -> acetyl-CoA [nucleus] + leukotriene E4 [nucleus] | several | - | NAA10 | -
(No7) | 9.4162e-06 prot_Q9H237 [extracellular] + pmet_HMR_1091 [nucleus] -> acetyl-CoA [nucleus] + leukotriene E4 [nucleus] | several | - | PORCN | -
(No8) | 9.4162e-06 prot_Q8NCC3 [extracellular] + pmet_HMR_1091 [nucleus] -> acetyl-CoA [nucleus] + leukotriene E4 [nucleus] | several | - | PLA2G15 | -
(No9) | 9.4162e-06 prot_O15498 [extracellular] + pmet_HMR_1091 [nucleus] -> acetyl-CoA [nucleus] + leukotriene E4 [nucleus] | several | - | YKT6 | -
(No10) | 9.4162e-06 prot_Q9BTE0 [extracellular] + pmet_HMR_1091 [nucleus] -> acetyl-CoA [nucleus] + leukotriene E4 [nucleus] | several | - | NAT9 | -
(No11) | 9.4162e-06 prot_Q86UY6 [extracellular] + pmet_HMR_1091 [nucleus] -> acetyl-CoA [nucleus] + leukotriene E4 [nucleus] | several | - | NAA40 | -
(No12) | 0.00038389 prot_Q6P1A2 [extracellular] + pmet_HMR_1091 [nucleus] -> acetyl-CoA [nucleus] + leukotriene E4 [nucleus] | several | - | LPCAT3 | -
(No13) | 0.0015432 prot_Q9GZZ1 [extracellular] + pmet_HMR_1091 [nucleus] -> acetyl-CoA [nucleus] + leukotriene E4 [nucleus] | several | - | NAA50 | -
(No14) | 6.4901e-05 prot_Q9H7X0 [extracellular] + pmet_HMR_1091 [nucleus] -> acetyl-CoA [nucleus] + leukotriene E4 [nucleus] | several | - | NAA60 | -
(No15) | 9.4162e-06 prot_Q92604 [extracellular] + pmet_HMR_1091 [nucleus] -> acetyl-CoA [nucleus] + leukotriene E4 [nucleus] | several | - | LPGAT1 | -
(No16) | 9.4162e-06 prot_Q96N66 [extracellular] + pmet_HMR_1091 [nucleus] -> acetyl-CoA [nucleus] + leukotriene E4 [nucleus] | several | - | MBOAT7 | -
(No17) | 9.4162e-06 prot_Q9H0A0 [extracellular] + pmet_HMR_1091 [nucleus] -> acetyl-CoA [nucleus] + leukotriene E4 [nucleus] | several | - | NAT10 | -
(No18) | 9.4162e-06 prot_Q9NPG8 [extracellular] + pmet_HMR_1091 [nucleus] -> acetyl-CoA [nucleus] + leukotriene E4 [nucleus] | several | - | ZDHHC4 | -
(No19) | 9.4162e-06 prot_Q5FWF5 [extracellular] + pmet_HMR_1091 [nucleus] -> acetyl-CoA [nucleus] + leukotriene E4 [nucleus] | several | - | ESCO1 | -
(No20) | 9.4162e-06 prot_Q9Y234 [extracellular] + pmet_HMR_1091 [nucleus] -> acetyl-CoA [nucleus] + leukotriene E4 [nucleus] | several | - | LIPT1 | -
(No21) | 0.00038389 prot_Q8NF37 [extracellular] + pmet_HMR_1091 [nucleus] -> acetyl-CoA [nucleus] + leukotriene E4 [nucleus] | several | - | LPCAT1 | -
(No22) | 9.4162e-06 prot_Q9NXF8 [extracellular] + pmet_HMR_1091 [nucleus] -> acetyl-CoA [nucleus] + leukotriene E4 [nucleus] | several | - | ZDHHC7 | -
(No23) | 9.4162e-06 prot_Q9C0B5 [extracellular] + pmet_HMR_1091 [nucleus] -> acetyl-CoA [nucleus] + leukotriene E4 [nucleus] | several | - | ZDHHC5 | -
(No24) | 9.4162e-06 prot_Q8WTX9 [extracellular] + pmet_HMR_1091 [nucleus] -> acetyl-CoA [nucleus] + leukotriene E4 [nucleus] | several | - | ZDHHC1 | -
(No25) | 9.4162e-06 prot_Q96GR4 [extracellular] + pmet_HMR_1091 [nucleus] -> acetyl-CoA [nucleus] + leukotriene E4 [nucleus] | several | - | ZDHHC12 | -
(No26) | 9.4162e-06 prot_Q9NYG2 [extracellular] + pmet_HMR_1091 [nucleus] -> acetyl-CoA [nucleus] + leukotriene E4 [nucleus] | several | - | ZDHHC3 | -
(No27) | 9.4162e-06 prot_Q969W1 [extracellular] + pmet_HMR_1091 [nucleus] -> acetyl-CoA [nucleus] + leukotriene E4 [nucleus] | several | - | ZDHHC16 | -
(No28) | 9.4162e-06 prot_Q56NI9 [extracellular] + pmet_HMR_1091 [nucleus] -> acetyl-CoA [nucleus] + leukotriene E4 [nucleus] | several | - | ESCO2 | -
(No29) | 9.4162e-06 prot_Q6ZNC8 [extracellular] + pmet_HMR_1091 [nucleus] -> acetyl-CoA [nucleus] + leukotriene E4 [nucleus] | several | - | MBOAT1 | -
(No30) | 9.4162e-06 prot_Q6UWP7 [extracellular] + pmet_HMR_1091 [nucleus] -> acetyl-CoA [nucleus] + leukotriene E4 [nucleus] | several | - | LCLAT1 | -
(No31) | 0.0015432 prot_P61599 [extracellular] + pmet_HMR_1091 [nucleus] -> acetyl-CoA [nucleus] + leukotriene E4 [nucleus] | several | - | NAA20 | -
(No32) | 9.4162e-06 prot_Q6UX98 [extracellular] + pmet_HMR_1091 [nucleus] -> acetyl-CoA [nucleus] + leukotriene E4 [nucleus] | several | - | ZDHHC24 | -
(No33) | 9.4162e-06 prot_Q8IZN3 [extracellular] + pmet_HMR_1091 [nucleus] -> acetyl-CoA [nucleus] + leukotriene E4 [nucleus] | several | - | ZDHHC14 | -
(No34) | 9.4162e-06 prot_Q8IVQ6 [extracellular] + pmet_HMR_1091 [nucleus] -> acetyl-CoA [nucleus] + leukotriene E4 [nucleus] | several | - | ZDHHC21 | -
(No35) | 0.00038389 prot_Q643R3 [extracellular] + pmet_HMR_1091 [nucleus] -> acetyl-CoA [nucleus] + leukotriene E4 [nucleus] | several | - | LPCAT4 | -
(No36) | 9.4162e-06 prot_Q8IUH4 [extracellular] + pmet_HMR_1091 [nucleus] -> acetyl-CoA [nucleus] + leukotriene E4 [nucleus] | several | - | ZDHHC13 | -
(No37) | 9.4162e-06 prot_Q5W0Z9 [extracellular] + pmet_HMR_1091 [nucleus] -> acetyl-CoA [nucleus] + leukotriene E4 [nucleus] | several | - | ZDHHC20 | -
(No38) | 9.4162e-06 prot_Q8IYP9 [extracellular] + pmet_HMR_1091 [nucleus] -> acetyl-CoA [nucleus] + leukotriene E4 [nucleus] | several | - | ZDHHC23 | -
(No39) | 9.4162e-06 prot_Q8IUH5 [extracellular] + pmet_HMR_1091 [nucleus] -> acetyl-CoA [nucleus] + leukotriene E4 [nucleus] | several | - | ZDHHC17 | -
(No40) | 9.4162e-06 prot_Q9Y397 [extracellular] + pmet_HMR_1091 [nucleus] -> acetyl-CoA [nucleus] + leukotriene E4 [nucleus] | several | - | ZDHHC9 | -
(No41) | 9.4162e-06 prot_Q9H8X9 [extracellular] + pmet_HMR_1091 [nucleus] -> acetyl-CoA [nucleus] + leukotriene E4 [nucleus] | several | - | ZDHHC11 | -
(No42) | 9.4162e-06 prot_Q9NUE0 [extracellular] + pmet_HMR_1091 [nucleus] -> acetyl-CoA [nucleus] + leukotriene E4 [nucleus] | several | - | ZDHHC18 | -
(No43) | 9.4162e-06 prot_P0C7U3 [extracellular] + pmet_HMR_1091 [nucleus] -> acetyl-CoA [nucleus] + leukotriene E4 [nucleus] | several | - | ZDHHC11B | -
(No44) | 9.4162e-06 prot_Q93015 [extracellular] + pmet_HMR_1091 [nucleus] -> acetyl-CoA [nucleus] + leukotriene E4 [nucleus] | several | - | NAA80 | -
(No1) | 5,6-epoxytetraene [cytosol] + H2O [cytosol] + NADP+ [cytosol] + 0.034722 prot_P09917 [extracellular] -> H+ [cytosol] + leukotriene A4 [cytosol] + NADPH [cytosol] + O2 [cytosol] | several | - | ALOX5 | -
(reversible) (No1) | H+ [cytosol] + leukotriene A4 [cytosol] + NADPH [cytosol] + O2 [cytosol] + 0.034722 prot_P09917 [extracellular] -> 5,6-epoxytetraene [cytosol] + H2O [cytosol] + NADP+ [cytosol] | several | - | ALOX5 | -
(No1) | 15-oxo-lipoxin A4 [cytosol] + H+ [cytosol] + NADH [cytosol] + 5.5556e-06 prot_P15428 [extracellular] -> lipoxin A4 [cytosol] + NAD+ [cytosol] | several | - | HPGD | -
(reversible) (No1) | lipoxin A4 [cytosol] + NAD+ [cytosol] + 5.9102e-06 prot_P15428 [extracellular] -> 15-oxo-lipoxin A4 [cytosol] + H+ [cytosol] + NADH [cytosol] | several | - | HPGD | -
(reversible) (arm) | 15-oxo-lipoxin A4 + H+ + NADPH -> pmet_HMR_1098_REV | cytosol | - | HSD3B7 or DHRS2 or HTATIP2 or RDH10 or CBR4 or CTBP1 or RDH13 or BDH2 or SDR16C5 or HSD11B2 or SDR42E1 or WWOX or AKR1C1 or ADH5 or AKR1B10 or HSD17B11 or HSD17B8 or RDH14 | -
(reversible) (No1) | 0.0015753 prot_Q9H2F3 [extracellular] + pmet_HMR_1098_REV [cytosol] -> 13,14-dihydro-15-oxo-lipoxin A4 [cytosol] + NADP+ [cytosol] | several | - | HSD3B7 | -
(arm) | 13,14-dihydro-15-oxo-lipoxin A4 + NADP+ -> pmet_HMR_1098 | cytosol | - | HSD3B7 or DHRS2 or HTATIP2 or RDH10 or CBR4 or CTBP1 or RDH13 or BDH2 or SDR16C5 or HSD11B2 or SDR42E1 or WWOX or AKR1C1 or ADH5 or AKR1B10 or HSD17B11 or HSD17B8 or RDH14 | -
(No1) | 0.0015753 prot_Q9H2F3 [extracellular] + pmet_HMR_1098 [cytosol] -> 15-oxo-lipoxin A4 [cytosol] + H+ [cytosol] + NADPH [cytosol] | several | - | HSD3B7 | -
(No2) | 1.1067e-06 prot_Q13268 [extracellular] + pmet_HMR_1098 [cytosol] -> 15-oxo-lipoxin A4 [cytosol] + H+ [cytosol] + NADPH [cytosol] | several | - | DHRS2 | -
(No3) | 1.1067e-06 prot_Q9BUP3 [extracellular] + pmet_HMR_1098 [cytosol] -> 15-oxo-lipoxin A4 [cytosol] + H+ [cytosol] + NADPH [cytosol] | several | - | HTATIP2 | -
(No4) | 0.15432 prot_Q8IZV5 [extracellular] + pmet_HMR_1098 [cytosol] -> 15-oxo-lipoxin A4 [cytosol] + H+ [cytosol] + NADPH [cytosol] | several | - | RDH10 | -
(No5) | 1.1067e-06 prot_Q8N4T8 [extracellular] + pmet_HMR_1098 [cytosol] -> 15-oxo-lipoxin A4 [cytosol] + H+ [cytosol] + NADPH [cytosol] | several | - | CBR4 | -
(No6) | 1.1067e-06 prot_Q13363 [extracellular] + pmet_HMR_1098 [cytosol] -> 15-oxo-lipoxin A4 [cytosol] + H+ [cytosol] + NADPH [cytosol] | several | - | CTBP1 | -
(No7) | 1.1067e-06 prot_Q8NBN7 [extracellular] + pmet_HMR_1098 [cytosol] -> 15-oxo-lipoxin A4 [cytosol] + H+ [cytosol] + NADPH [cytosol] | several | - | RDH13 | -
(No8) | 0.00054825 prot_Q9BUT1 [extracellular] + pmet_HMR_1098 [cytosol] -> 15-oxo-lipoxin A4 [cytosol] + H+ [cytosol] + NADPH [cytosol] | several | - | BDH2 | -
(No9) | 0.013889 prot_Q8N3Y7 [extracellular] + pmet_HMR_1098 [cytosol] -> 15-oxo-lipoxin A4 [cytosol] + H+ [cytosol] + NADPH [cytosol] | several | - | SDR16C5 | -
(No10) | 1.1067e-06 prot_P80365 [extracellular] + pmet_HMR_1098 [cytosol] -> 15-oxo-lipoxin A4 [cytosol] + H+ [cytosol] + NADPH [cytosol] | several | - | HSD11B2 | -
(No11) | 1.1067e-06 prot_Q8WUS8 [extracellular] + pmet_HMR_1098 [cytosol] -> 15-oxo-lipoxin A4 [cytosol] + H+ [cytosol] + NADPH [cytosol] | several | - | SDR42E1 | -
(No12) | 1.1067e-06 prot_Q9NZC7 [extracellular] + pmet_HMR_1098 [cytosol] -> 15-oxo-lipoxin A4 [cytosol] + H+ [cytosol] + NADPH [cytosol] | several | - | WWOX | -
(No13) | 0.00018275 prot_Q04828 [extracellular] + pmet_HMR_1098 [cytosol] -> 15-oxo-lipoxin A4 [cytosol] + H+ [cytosol] + NADPH [cytosol] | several | - | AKR1C1 | -
(No14) | 9.812e-07 prot_P11766 [extracellular] + pmet_HMR_1098 [cytosol] -> 15-oxo-lipoxin A4 [cytosol] + H+ [cytosol] + NADPH [cytosol] | several | - | ADH5 | -
(No15) | 1.1067e-06 prot_O60218 [extracellular] + pmet_HMR_1098 [cytosol] -> 15-oxo-lipoxin A4 [cytosol] + H+ [cytosol] + NADPH [cytosol] | several | - | AKR1B10 | -
(No16) | 4.7893e-05 prot_Q8NBQ5 [extracellular] + pmet_HMR_1098 [cytosol] -> 15-oxo-lipoxin A4 [cytosol] + H+ [cytosol] + NADPH [cytosol] | several | - | HSD17B11 | -
(No17) | 4.7893e-05 prot_Q92506 [extracellular] + pmet_HMR_1098 [cytosol] -> 15-oxo-lipoxin A4 [cytosol] + H+ [cytosol] + NADPH [cytosol] | several | - | HSD17B8 | -
(No18) | 1.1067e-06 prot_Q9HBH5 [extracellular] + pmet_HMR_1098 [cytosol] -> 15-oxo-lipoxin A4 [cytosol] + H+ [cytosol] + NADPH [cytosol] | several | - | RDH14 | -
(No1) | 13,14-dihydro-15-oxo-lipoxin A4 [cytosol] + H+ [cytosol] + NADPH [cytosol] + 5.5556e-06 prot_P15428 [extracellular] -> 13,14-dihydro-lipoxin A4 [cytosol] + NADP+ [cytosol] | several | - | HPGD | -
(reversible) (No1) | 13,14-dihydro-lipoxin A4 [cytosol] + NADP+ [cytosol] + 5.5556e-06 prot_P15428 [extracellular] -> 13,14-dihydro-15-oxo-lipoxin A4 [cytosol] + H+ [cytosol] + NADPH [cytosol] | several | - | HPGD | -
(reversible) (No2) | 1.5518e-06 prot_Q13268 [extracellular] + pmet_HMR_1098_REV [cytosol] -> 13,14-dihydro-15-oxo-lipoxin A4 [cytosol] + NADP+ [cytosol] | several | - | DHRS2 | -
(reversible) (No3) | 1.5518e-06 prot_Q9BUP3 [extracellular] + pmet_HMR_1098_REV [cytosol] -> 13,14-dihydro-15-oxo-lipoxin A4 [cytosol] + NADP+ [cytosol] | several | - | HTATIP2 | -
(reversible) (No4) | 0.50505 prot_Q8IZV5 [extracellular] + pmet_HMR_1098_REV [cytosol] -> 13,14-dihydro-15-oxo-lipoxin A4 [cytosol] + NADP+ [cytosol] | several | - | RDH10 | -
(reversible) (No5) | 1.5518e-06 prot_Q8N4T8 [extracellular] + pmet_HMR_1098_REV [cytosol] -> 13,14-dihydro-15-oxo-lipoxin A4 [cytosol] + NADP+ [cytosol] | several | - | CBR4 | -
(reversible) (No6) | 1.5518e-06 prot_Q13363 [extracellular] + pmet_HMR_1098_REV [cytosol] -> 13,14-dihydro-15-oxo-lipoxin A4 [cytosol] + NADP+ [cytosol] | several | - | CTBP1 | -
(reversible) (No7) | 1.5518e-06 prot_Q8NBN7 [extracellular] + pmet_HMR_1098_REV [cytosol] -> 13,14-dihydro-15-oxo-lipoxin A4 [cytosol] + NADP+ [cytosol] | several | - | RDH13 | -
(reversible) (No8) | 0.00054825 prot_Q9BUT1 [extracellular] + pmet_HMR_1098_REV [cytosol] -> 13,14-dihydro-15-oxo-lipoxin A4 [cytosol] + NADP+ [cytosol] | several | - | BDH2 | -
(reversible) (No9) | 0.013889 prot_Q8N3Y7 [extracellular] + pmet_HMR_1098_REV [cytosol] -> 13,14-dihydro-15-oxo-lipoxin A4 [cytosol] + NADP+ [cytosol] | several | - | SDR16C5 | -
(reversible) (No10) | 1.5518e-06 prot_P80365 [extracellular] + pmet_HMR_1098_REV [cytosol] -> 13,14-dihydro-15-oxo-lipoxin A4 [cytosol] + NADP+ [cytosol] | several | - | HSD11B2 | -
(reversible) (No11) | 1.5518e-06 prot_Q8WUS8 [extracellular] + pmet_HMR_1098_REV [cytosol] -> 13,14-dihydro-15-oxo-lipoxin A4 [cytosol] + NADP+ [cytosol] | several | - | SDR42E1 | -
(reversible) (No12) | 1.5518e-06 prot_Q9NZC7 [extracellular] + pmet_HMR_1098_REV [cytosol] -> 13,14-dihydro-15-oxo-lipoxin A4 [cytosol] + NADP+ [cytosol] | several | - | WWOX | -
(reversible) (No13) | 0.00019425 prot_Q04828 [extracellular] + pmet_HMR_1098_REV [cytosol] -> 13,14-dihydro-15-oxo-lipoxin A4 [cytosol] + NADP+ [cytosol] | several | - | AKR1C1 | -
(reversible) (No14) | 5.7774e-08 prot_P11766 [extracellular] + pmet_HMR_1098_REV [cytosol] -> 13,14-dihydro-15-oxo-lipoxin A4 [cytosol] + NADP+ [cytosol] | several | - | ADH5 | -
(reversible) (No15) | 1.5518e-06 prot_O60218 [extracellular] + pmet_HMR_1098_REV [cytosol] -> 13,14-dihydro-15-oxo-lipoxin A4 [cytosol] + NADP+ [cytosol] | several | - | AKR1B10 | -
(reversible) (No16) | 4.7893e-05 prot_Q8NBQ5 [extracellular] + pmet_HMR_1098_REV [cytosol] -> 13,14-dihydro-15-oxo-lipoxin A4 [cytosol] + NADP+ [cytosol] | several | - | HSD17B11 | -
(reversible) (No17) | 4.7893e-05 prot_Q92506 [extracellular] + pmet_HMR_1098_REV [cytosol] -> 13,14-dihydro-15-oxo-lipoxin A4 [cytosol] + NADP+ [cytosol] | several | - | HSD17B8 | -
(reversible) (No18) | 1.5518e-06 prot_Q9HBH5 [extracellular] + pmet_HMR_1098_REV [cytosol] -> 13,14-dihydro-15-oxo-lipoxin A4 [cytosol] + NADP+ [cytosol] | several | - | RDH14 | -
(arm) | 12-oxo-10,11-dihydro-20-COOH-LTB4 + NADP+ -> pmet_HMR_1116 | cytosol | - | DHRS4 or CBR1 | -
(No1) | 1.1431e-06 prot_Q9BTZ2 [extracellular] + pmet_HMR_1116 [cytosol] -> 12-oxo-20-carboxy-LTB4 [cytosol] + H+ [cytosol] + NADPH [cytosol] | several | - | DHRS4 | -
(reversible) (arm) | 12-oxo-20-carboxy-LTB4 + H+ + NADPH -> pmet_HMR_1116_REV | cytosol | - | DHRS4 or CBR1 | -
(reversible) (No1) | 1.5518e-06 prot_Q9BTZ2 [extracellular] + pmet_HMR_1116_REV [cytosol] -> 12-oxo-10,11-dihydro-20-COOH-LTB4 [cytosol] + NADP+ [cytosol] | several | - | DHRS4 | -
(reversible) (No2) | 1.5518e-06 prot_P16152 [extracellular] + pmet_HMR_1116_REV [cytosol] -> 12-oxo-10,11-dihydro-20-COOH-LTB4 [cytosol] + NADP+ [cytosol] | several | - | CBR1 | -
(No2) | 1.1431e-06 prot_P16152 [extracellular] + pmet_HMR_1116 [cytosol] -> 12-oxo-20-carboxy-LTB4 [cytosol] + H+ [cytosol] + NADPH [cytosol] | several | - | CBR1 | -
(arm) | 12-oxo-10,11-dihydro-20-COOH-LTB4 + NADP+ -> pmet_HMR_1117 | endoplasmic reticulum | - | DHRS4 or CBR1 | -
(No1) | 1.1431e-06 prot_Q9BTZ2 [extracellular] + pmet_HMR_1117 [endoplasmic reticulum] -> 12-oxo-20-carboxy-LTB4 [endoplasmic reticulum] + H+ [endoplasmic reticulum] + NADPH [endoplasmic reticulum] | several | - | DHRS4 | -
(reversible) (arm) | 12-oxo-20-carboxy-LTB4 + H+ + NADPH -> pmet_HMR_1117_REV | endoplasmic reticulum | - | DHRS4 or CBR1 | -
(reversible) (No1) | 1.5518e-06 prot_Q9BTZ2 [extracellular] + pmet_HMR_1117_REV [endoplasmic reticulum] -> 12-oxo-10,11-dihydro-20-COOH-LTB4 [endoplasmic reticulum] + NADP+ [endoplasmic reticulum] | several | - | DHRS4 | -
(reversible) (No2) | 1.5518e-06 prot_P16152 [extracellular] + pmet_HMR_1117_REV [endoplasmic reticulum] -> 12-oxo-10,11-dihydro-20-COOH-LTB4 [endoplasmic reticulum] + NADP+ [endoplasmic reticulum] | several | - | CBR1 | -
(No2) | 1.1431e-06 prot_P16152 [extracellular] + pmet_HMR_1117 [endoplasmic reticulum] -> 12-oxo-20-carboxy-LTB4 [endoplasmic reticulum] + H+ [endoplasmic reticulum] + NADPH [endoplasmic reticulum] | several | - | CBR1 | -
(No1) | 20-OH-LTB4 [endoplasmic reticulum] + NAD+ [endoplasmic reticulum] + 1.5288e-07 prot_P11766 [extracellular] -> 20-oxo-LTB4 [endoplasmic reticulum] + H+ [endoplasmic reticulum] + NADH [endoplasmic reticulum] | several | - | ADH5 | -
(reversible) (No1) | 20-oxo-LTB4 [endoplasmic reticulum] + H+ [endoplasmic reticulum] + NADH [endoplasmic reticulum] + 5.4466e-07 prot_P11766 [extracellular] -> 20-OH-LTB4 [endoplasmic reticulum] + NAD+ [endoplasmic reticulum] | several | - | ADH5 | -
(reversible) (arm) | 20-oxo-LTB4 + H2O + NAD+ -> pmet_HMR_1134_REV | endoplasmic reticulum | - | ALDH3A2 or ALDH2 or ALDH1B1 or ALDH9A1 or ALDH7A1 | -
(reversible) (No1) | 7.9365e-05 prot_P51648 [extracellular] + pmet_HMR_1134_REV [endoplasmic reticulum] -> 20-COOH-LTB4 [endoplasmic reticulum] + 2 H+ [endoplasmic reticulum] + NADH [endoplasmic reticulum] | several | - | ALDH3A2 | -
(arm) | 20-COOH-LTB4 + 2 H+ + NADH -> pmet_HMR_1134 | endoplasmic reticulum | - | ALDH3A2 or ALDH2 or ALDH1B1 or ALDH9A1 or ALDH7A1 | -
(No1) | 1.1574e-06 prot_P51648 [extracellular] + pmet_HMR_1134 [endoplasmic reticulum] -> 20-oxo-LTB4 [endoplasmic reticulum] + H2O [endoplasmic reticulum] + NAD+ [endoplasmic reticulum] | several | - | ALDH3A2 | -
(No2) | 1.1574e-06 prot_P05091 [extracellular] + pmet_HMR_1134 [endoplasmic reticulum] -> 20-oxo-LTB4 [endoplasmic reticulum] + H2O [endoplasmic reticulum] + NAD+ [endoplasmic reticulum] | several | - | ALDH2 | -
(No3) | 1.1574e-06 prot_P30837 [extracellular] + pmet_HMR_1134 [endoplasmic reticulum] -> 20-oxo-LTB4 [endoplasmic reticulum] + H2O [endoplasmic reticulum] + NAD+ [endoplasmic reticulum] | several | - | ALDH1B1 | -
(No4) | 1.1574e-06 prot_P49189 [extracellular] + pmet_HMR_1134 [endoplasmic reticulum] -> 20-oxo-LTB4 [endoplasmic reticulum] + H2O [endoplasmic reticulum] + NAD+ [endoplasmic reticulum] | several | - | ALDH9A1 | -
(No5) | 1.1574e-06 prot_P49419 [extracellular] + pmet_HMR_1134 [endoplasmic reticulum] -> 20-oxo-LTB4 [endoplasmic reticulum] + H2O [endoplasmic reticulum] + NAD+ [endoplasmic reticulum] | several | - | ALDH7A1 | -
(arm) | 20-COOH-LTB4 + ATP + CoA -> pmet_HMR_1250 | endoplasmic reticulum | - | ACSL4 or ACSL3 or SLC27A2 or ACSL1 or ACSL5 | -
(No1) | 0.0095785 prot_O60488 [extracellular] + pmet_HMR_1250 [endoplasmic reticulum] -> 20-CoA-20-oxo-LTB4 [endoplasmic reticulum] + AMP [endoplasmic reticulum] + PPi [endoplasmic reticulum] | several | - | ACSL4 | -
(reversible) (arm) | 20-CoA-20-oxo-LTB4 + AMP + PPi -> pmet_HMR_1250_REV | endoplasmic reticulum | - | ACSL4 or ACSL3 or SLC27A2 or ACSL1 or ACSL5 | -
(reversible) (No1) | 0.00023148 prot_O60488 [extracellular] + pmet_HMR_1250_REV [endoplasmic reticulum] -> 20-COOH-LTB4 [endoplasmic reticulum] + ATP [endoplasmic reticulum] + CoA [endoplasmic reticulum] | several | - | ACSL4 | -

Subsystem: Leukotriene metabolism